Transport, Inner Membrane in an organism or community that the file does not name
Subsystem of BmicrotiRI (maureencarey/paradigm), a genome-scale metabolic model of an organism or community that the file does not name. It holds 37 reactions and 4 genes.
The model file names no subsystems; reactions are grouped by the subsystem or pathway that their identifiers have in BiGG, VMH, KEGG or MetaCyc, so a group may be only a fragment of its pathway.

- ATP [cytoplasm] + H2O [cytoplasm] + 1,2-ditetradec-7-enoyl-sn-glycerol 3-phosphate [cytoplasm] => ADP [cytoplasm] + H+ [cytoplasm] + 1,2-ditetradec-7-enoyl-sn-glycerol 3-phosphate [periplasm] + Phosphate [cytoplasm]. Phosphatidate transport via ABC system (n-C14:1, periplasm), encoded by BMR1_01G00185-t32_1-p1 or BMR1_02g00725-t32_1-p1 or BMR1_03g03365-t32_1-p1.
- ATP [cytoplasm] + H2O [cytoplasm] + 1,2-ditetradecanoyl-sn-glycerol 3-phosphate [cytoplasm] => ADP [cytoplasm] + H+ [cytoplasm] + 1,2-ditetradecanoyl-sn-glycerol 3-phosphate [periplasm] + Phosphate [cytoplasm]. Phosphatidate transport via ABC system (n-C14:0, periplasm), encoded by BMR1_01G00185-t32_1-p1 or BMR1_02g00725-t32_1-p1 or BMR1_03g03365-t32_1-p1.
- ATP [cytoplasm] + H2O [cytoplasm] + 1,2-dihexadecanoyl-sn-glycerol 3-phosphate [cytoplasm] => ADP [cytoplasm] + H+ [cytoplasm] + 1,2-dihexadecanoyl-sn-glycerol 3-phosphate [periplasm] + Phosphate [cytoplasm]. Phosphatidate transport via ABC system (n-C16:0, periplasm), encoded by BMR1_01G00185-t32_1-p1 or BMR1_02g00725-t32_1-p1 or BMR1_03g03365-t32_1-p1.
- ATP [cytoplasm] + H2O [cytoplasm] + Phosphatidylserine (ditetradec-7-enoyl, n-C14:1) [cytoplasm] => ADP [cytoplasm] + H+ [cytoplasm] + Phosphate [cytoplasm] + Phosphatidylserine (ditetradec-7-enoyl, n-C14:1) [periplasm]. Phosphatidylserine transport via ABC system (n-C14:1, periplasm), encoded by BMR1_03g03365-t32_1-p1.
- ATP [cytoplasm] + H2O [cytoplasm] + Phosphatidylserine (dihexadec-9-enoyl, n-C16:1) [cytoplasm] => ADP [cytoplasm] + H+ [cytoplasm] + Phosphate [cytoplasm] + Phosphatidylserine (dihexadec-9-enoyl, n-C16:1) [periplasm]. Phosphatidylserine transport via ABC system (n-C16:1, periplasm), encoded by BMR1_03g03365-t32_1-p1.
- ATP [cytoplasm] + H2O [cytoplasm] + Phosphatidylethanolamine (ditetradecanoyl, n-C14:0) [cytoplasm] => ADP [cytoplasm] + H+ [cytoplasm] + Phosphatidylethanolamine (ditetradecanoyl, n-C14:0) [periplasm] + Phosphate [cytoplasm]. Phosphatidylethanolamine transport via ABC system (n-C14:0, periplasm), encoded by BMR1_01G00185-t32_1-p1 or BMR1_02g00725-t32_1-p1 or BMR1_03g03365-t32_1-p1.
- ATP [cytoplasm] + H2O [cytoplasm] + Phosphatidylethanolamine (dihexadecanoyl, n-C16:0) [cytoplasm] => ADP [cytoplasm] + H+ [cytoplasm] + Phosphatidylethanolamine (dihexadecanoyl, n-C16:0) [periplasm] + Phosphate [cytoplasm]. Phosphatidylethanolamine transport via ABC system (n-C16:0, periplasm), encoded by BMR1_01G00185-t32_1-p1 or BMR1_02g00725-t32_1-p1 or BMR1_03g03365-t32_1-p1.
- ATP [cytoplasm] + H2O [cytoplasm] + Phosphatidylglycerol (dihexadecanoyl, n-C16:0) [cytoplasm] => ADP [cytoplasm] + H+ [cytoplasm] + Phosphatidylglycerol (dihexadecanoyl, n-C16:0) [periplasm] + Phosphate [cytoplasm]. Phosphatidylglycerol transport via ABC system (n-C16:0, periplasm), encoded by BMR1_01G00185-t32_1-p1 or BMR1_02g00725-t32_1-p1 or BMR1_03g03365-t32_1-p1.
- ATP [cytoplasm] + H2O [cytoplasm] + Phosphatidylethanolamine (dihexadec-9enoyl, n-C16:1) [cytoplasm] => ADP [cytoplasm] + H+ [cytoplasm] + Phosphatidylethanolamine (dihexadec-9enoyl, n-C16:1) [periplasm] + Phosphate [cytoplasm]. Phosphatidylethanolamine transport via ABC system (n-C16:1, periplasm), encoded by BMR1_01G00185-t32_1-p1 or BMR1_02g00725-t32_1-p1 or BMR1_03g03365-t32_1-p1.
- ATP [cytoplasm] + H2O [cytoplasm] + Phosphatidylglycerophosphate (didodecanoyl, n-C12:0) [cytoplasm] => ADP [cytoplasm] + H+ [cytoplasm] + Phosphatidylglycerophosphate (didodecanoyl, n-C12:0) [periplasm] + Phosphate [cytoplasm]. Phosphatidylglycerophosphate transport via ABC system (n-C12:0, periplasm), encoded by BMR1_01G00185-t32_1-p1 or BMR1_02g00725-t32_1-p1 or BMR1_03g03365-t32_1-p1.
- ATP [cytoplasm] + H2O [cytoplasm] + Phosphatidylglycerol (didodecanoyl, n-C12:0) [cytoplasm] => ADP [cytoplasm] + H+ [cytoplasm] + Phosphatidylglycerol (didodecanoyl, n-C12:0) [periplasm] + Phosphate [cytoplasm]. Phosphatidylglycerol transport via ABC system (n-C12:0, periplasm), encoded by BMR1_01G00185-t32_1-p1 or BMR1_02g00725-t32_1-p1 or BMR1_03g03365-t32_1-p1.
- ATP [cytoplasm] + H2O [cytoplasm] + Phosphatidylglycerophosphate (ditetradec-7-enoyl, n-C14:1) [cytoplasm] => ADP [cytoplasm] + H+ [cytoplasm] + Phosphatidylglycerophosphate (ditetradec-7-enoyl, n-C14:1) [periplasm] + Phosphate [cytoplasm]. Phosphatidylglycerophosphate transport via ABC system (n-C14:1, periplasm), encoded by BMR1_01G00185-t32_1-p1 or BMR1_02g00725-t32_1-p1 or BMR1_03g03365-t32_1-p1.
- ATP [cytoplasm] + H2O [cytoplasm] + Phosphatidylglycerol (ditetradecanoyl, n-C14:0) [cytoplasm] => ADP [cytoplasm] + H+ [cytoplasm] + Phosphatidylglycerol (ditetradecanoyl, n-C14:0) [periplasm] + Phosphate [cytoplasm]. Phosphatidylglycerol transport via ABC system (n-C14:0, periplasm), encoded by BMR1_01G00185-t32_1-p1 or BMR1_02g00725-t32_1-p1 or BMR1_03g03365-t32_1-p1.
- ATP [cytoplasm] + H2O [cytoplasm] + Phosphatidylglycerol (dioctadec-11-enoyl, n-C18:1) [cytoplasm] => ADP [cytoplasm] + H+ [cytoplasm] + Phosphatidylglycerol (dioctadec-11-enoyl, n-C18:1) [periplasm] + Phosphate [cytoplasm]. Phosphatidylglycerol transport via ABC system (n-C18:1, periplasm), encoded by BMR1_01G00185-t32_1-p1 or BMR1_02g00725-t32_1-p1 or BMR1_03g03365-t32_1-p1.
- Iron (Fe3+) [extracellular] + GTP [cytoplasm] + H2O [cytoplasm] => Iron (Fe3+) [cytoplasm] + GDP [cytoplasm] + H+ [cytoplasm] + Phosphate [cytoplasm]. Iron (III) transport via ABC system (GTP) (periplasm), encoded by BMR1_01G00535-t32_1-p1.
- ATP [cytoplasm] + H2O [cytoplasm] + Phosphatidylglycerophosphate (dihexadec-9-enoyl, n-C16:1) [cytoplasm] => ADP [cytoplasm] + H+ [cytoplasm] + Phosphatidylglycerophosphate (dihexadec-9-enoyl, n-C16:1) [periplasm] + Phosphate [cytoplasm]. Phosphatidylglycerophosphate transport via ABC system (n-C16:1, periplasm), encoded by BMR1_01G00185-t32_1-p1 or BMR1_02g00725-t32_1-p1 or BMR1_03g03365-t32_1-p1.
- ATP [cytoplasm] + H2O [cytoplasm] + Phosphatidylglycerophosphate (dioctadecanoyl, n-C18:0) [cytoplasm] => ADP [cytoplasm] + H+ [cytoplasm] + Phosphatidylglycerophosphate (dioctadecanoyl, n-C18:0) [periplasm] + Phosphate [cytoplasm]. Phosphatidylglycerophosphate transport via ABC system (n-C18:0, periplasm), encoded by BMR1_01G00185-t32_1-p1 or BMR1_02g00725-t32_1-p1 or BMR1_03g03365-t32_1-p1.
- ATP [cytoplasm] + H2O [cytoplasm] + 1,2-didodecanoyl-sn-glycerol 3-phosphate [cytoplasm] => ADP [cytoplasm] + H+ [cytoplasm] + 1,2-didodecanoyl-sn-glycerol 3-phosphate [periplasm] + Phosphate [cytoplasm]. Phosphatidate transport via ABC system (n-C12:0, periplasm), encoded by BMR1_01G00185-t32_1-p1 or BMR1_02g00725-t32_1-p1 or BMR1_03g03365-t32_1-p1.
- ATP [cytoplasm] + H2O [cytoplasm] + KDO(2)-lipid IV(A) [cytoplasm] => ADP [cytoplasm] + H+ [cytoplasm] + KDO(2)-lipid IV(A) [extracellular] + Phosphate [cytoplasm]. KDO(2)-lipid IV A transport via ABC system (periplasm), encoded by BMR1_01G00185-t32_1-p1 or BMR1_02g00725-t32_1-p1 or BMR1_03g03365-t32_1-p1.
- ATP [cytoplasm] + H2O [cytoplasm] + 1,2-dioctadecanoyl-sn-glycerol 3-phosphate [cytoplasm] => ADP [cytoplasm] + H+ [cytoplasm] + 1,2-dioctadecanoyl-sn-glycerol 3-phosphate [periplasm] + Phosphate [cytoplasm]. Phosphatidate transport via ABC system (n-C18:0, periplasm), encoded by BMR1_01G00185-t32_1-p1 or BMR1_02g00725-t32_1-p1 or BMR1_03g03365-t32_1-p1.
- ATP [cytoplasm] + H2O [cytoplasm] + 1,2-dioctadec-11-enoyl-sn-glycerol 3-phosphate [cytoplasm] => ADP [cytoplasm] + H+ [cytoplasm] + 1,2-dioctadec-11-enoyl-sn-glycerol 3-phosphate [periplasm] + Phosphate [cytoplasm]. Phosphatidate transport via ABC system (n-C18:1, periplasm), encoded by BMR1_01G00185-t32_1-p1 or BMR1_02g00725-t32_1-p1 or BMR1_03g03365-t32_1-p1.
- ATP [cytoplasm] + H2O [cytoplasm] + Phosphatidylserine (dioctadec-11-enoyl, n-C18:1) [cytoplasm] => ADP [cytoplasm] + H+ [cytoplasm] + Phosphate [cytoplasm] + Phosphatidylserine (dioctadec-11-enoyl, n-C18:1) [periplasm]. Phosphatidylserine transport via ABC system (n-C18:1, periplasm), encoded by BMR1_03g03365-t32_1-p1.
- ATP [cytoplasm] + H2O [cytoplasm] + Phosphatidylethanolamine (didodecanoyl, n-C12:0) [cytoplasm] => ADP [cytoplasm] + H+ [cytoplasm] + Phosphatidylethanolamine (didodecanoyl, n-C12:0) [periplasm] + Phosphate [cytoplasm]. Phosphatidylethanolamine transport via ABC system (n-C12:0, periplasm), encoded by BMR1_01G00185-t32_1-p1 or BMR1_02g00725-t32_1-p1 or BMR1_03g03365-t32_1-p1.
- ATP [cytoplasm] + H2O [cytoplasm] + Phosphatidylethanolamine (dioctadecanoyl, n-C18:0) [cytoplasm] => ADP [cytoplasm] + H+ [cytoplasm] + Phosphatidylethanolamine (dioctadecanoyl, n-C18:0) [periplasm] + Phosphate [cytoplasm]. Phosphatidylethanolamine transport via ABC system (n-C18:0, periplasm), encoded by BMR1_01G00185-t32_1-p1 or BMR1_02g00725-t32_1-p1 or BMR1_03g03365-t32_1-p1.
- ATP [cytoplasm] + H2O [cytoplasm] + Phosphatidylethanolamine (dioctadec-11-enoyl, n-C18:1) [cytoplasm] => ADP [cytoplasm] + H+ [cytoplasm] + Phosphatidylethanolamine (dioctadec-11-enoyl, n-C18:1) [periplasm] + Phosphate [cytoplasm]. Phosphatidylethanolamine transport via ABC system (n-C18:1, periplasm), encoded by BMR1_01G00185-t32_1-p1 or BMR1_02g00725-t32_1-p1 or BMR1_03g03365-t32_1-p1.
- ATP [cytoplasm] + H2O [cytoplasm] + Phosphatidylglycerol (ditetradec-7-enoyl, n-C14:1) [cytoplasm] => ADP [cytoplasm] + H+ [cytoplasm] + Phosphatidylglycerol (ditetradec-7-enoyl, n-C14:1) [periplasm] + Phosphate [cytoplasm]. Phosphatidylglycerol transport via ABC system (n-C14:1, periplasm), encoded by BMR1_01G00185-t32_1-p1 or BMR1_02g00725-t32_1-p1 or BMR1_03g03365-t32_1-p1.
- ATP [cytoplasm] + H2O [cytoplasm] + Phosphatidylglycerol (dioctadecanoyl, n-C18:0) [cytoplasm] => ADP [cytoplasm] + H+ [cytoplasm] + Phosphatidylglycerol (dioctadecanoyl, n-C18:0) [periplasm] + Phosphate [cytoplasm]. Phosphatidylglycerol transport via ABC system (n-C18:0, periplasm), encoded by BMR1_01G00185-t32_1-p1 or BMR1_02g00725-t32_1-p1 or BMR1_03g03365-t32_1-p1.
- ATP [cytoplasm] + H2O [cytoplasm] + Phosphatidylglycerophosphate (ditetradecanoyl, n-C14:0) [cytoplasm] => ADP [cytoplasm] + H+ [cytoplasm] + Phosphatidylglycerophosphate (ditetradecanoyl, n-C14:0) [periplasm] + Phosphate [cytoplasm]. Phosphatidylglycerophosphate transport via ABC system (n-C14:0, periplasm), encoded by BMR1_01G00185-t32_1-p1 or BMR1_02g00725-t32_1-p1 or BMR1_03g03365-t32_1-p1.
- ATP [cytoplasm] + H2O [cytoplasm] + Phosphatidylserine (ditetradecanoyl, n-C14:0) [cytoplasm] => ADP [cytoplasm] + H+ [cytoplasm] + Phosphate [cytoplasm] + Phosphatidylserine (ditetradecanoyl, n-C14:0) [periplasm]. Phosphatidylserine transport via ABC system (n-C14:0, periplasm), encoded by BMR1_03g03365-t32_1-p1.
- ATP [cytoplasm] + H2O [cytoplasm] + 1,2-dihexadec-9-enoyl-sn-glycerol 3-phosphate [cytoplasm] => ADP [cytoplasm] + H+ [cytoplasm] + 1,2-dihexadec-9-enoyl-sn-glycerol 3-phosphate [periplasm] + Phosphate [cytoplasm]. Phosphatidate transport via ABC system (n-C16:1, periplasm), encoded by BMR1_01G00185-t32_1-p1 or BMR1_02g00725-t32_1-p1 or BMR1_03g03365-t32_1-p1.
- ATP [cytoplasm] + H2O [cytoplasm] + Phosphatidylserine (dioctadecanoyl, n-C18:0) [cytoplasm] => ADP [cytoplasm] + H+ [cytoplasm] + Phosphate [cytoplasm] + Phosphatidylserine (dioctadecanoyl, n-C18:0) [periplasm]. Phosphatidylserine transport via ABC system (n-C18:0, periplasm), encoded by BMR1_03g03365-t32_1-p1.
- ATP [cytoplasm] + H2O [cytoplasm] + Phosphatidylethanolamine (ditetradec-7-enoyl, n-C14:1) [cytoplasm] => ADP [cytoplasm] + H+ [cytoplasm] + Phosphatidylethanolamine (ditetradec-7-enoyl, n-C14:1) [periplasm] + Phosphate [cytoplasm]. Phosphatidylethanolamine transport via ABC system (n-C14:1, periplasm), encoded by BMR1_01G00185-t32_1-p1 or BMR1_02g00725-t32_1-p1 or BMR1_03g03365-t32_1-p1.
- ATP [cytoplasm] + H2O [cytoplasm] + Phosphatidylglycerol (dihexadec-9-enoyl, n-C16:1) [cytoplasm] => ADP [cytoplasm] + H+ [cytoplasm] + Phosphatidylglycerol (dihexadec-9-enoyl, n-C16:1) [periplasm] + Phosphate [cytoplasm]. Phosphatidylglycerol transport via ABC system (n-C16:1, periplasm), encoded by BMR1_01G00185-t32_1-p1 or BMR1_02g00725-t32_1-p1 or BMR1_03g03365-t32_1-p1.
- ATP [cytoplasm] + H2O [cytoplasm] + Phosphatidylglycerophosphate (dihexadecanoyl, n-C16:0) [cytoplasm] => ADP [cytoplasm] + H+ [cytoplasm] + Phosphatidylglycerophosphate (dihexadecanoyl, n-C16:0) [periplasm] + Phosphate [cytoplasm]. Phosphatidylglycerophosphate transport via ABC system (n-C16:0, periplasm), encoded by BMR1_01G00185-t32_1-p1 or BMR1_02g00725-t32_1-p1 or BMR1_03g03365-t32_1-p1.
- ATP [cytoplasm] + H2O [cytoplasm] + Phosphatidylglycerophosphate (dioctadec-11-enoyl, n-C18:1) [cytoplasm] => ADP [cytoplasm] + H+ [cytoplasm] + Phosphatidylglycerophosphate (dioctadec-11-enoyl, n-C18:1) [periplasm] + Phosphate [cytoplasm]. Phosphatidylglycerophosphate transport via ABC system (n-C18:1, periplasm), encoded by BMR1_01G00185-t32_1-p1 or BMR1_02g00725-t32_1-p1 or BMR1_03g03365-t32_1-p1.
- ATP [cytoplasm] + H2O [cytoplasm] + Phosphatidylserine (didodecanoyl, n-C12:0) [cytoplasm] => ADP [cytoplasm] + H+ [cytoplasm] + Phosphate [cytoplasm] + Phosphatidylserine (didodecanoyl, n-C12:0) [periplasm]. Phosphatidylserine transport via ABC system (n-C12:0, periplasm), encoded by BMR1_03g03365-t32_1-p1.
- ATP [cytoplasm] + H2O [cytoplasm] + Phosphatidylserine (dihexadecanoyl, n-C16:0) [cytoplasm] => ADP [cytoplasm] + H+ [cytoplasm] + Phosphate [cytoplasm] + Phosphatidylserine (dihexadecanoyl, n-C16:0) [periplasm]. Phosphatidylserine transport via ABC system (n-C16:0, periplasm), encoded by BMR1_03g03365-t32_1-p1.

Genes: BMR1_01G00185-t32_1-p1, BMR1_02g00725-t32_1-p1, BMR1_03g03365-t32_1-p1, BMR1_01G00535-t32_1-p1